Marvinbryantia_formatexigens_I_52_DSM_14469 (TobyL98/RP2_gutFBA): Glyoxylate and dicarboxylate metabolism
Organism: Marvinbryantia formatexigens
3 reactions and 5 genes.

reaction | equation | compartment | EC | gene rule | PMID
GLXO1: glyoxylate oxidase | H2O + NAD+ + glyoxylate => 2 H+ + NADH + oxalate(2-) | cytosol | - | 478749.5.peg.1239 | -
PGLYCP: Phosphoglycolate phosphatase | H2O + 2-phosphonatoglycolate(3-) => phosphate + glycolate | cytosol | 3.1.3.18 | 478749.5.peg.1131 or 478749.5.peg.1630 | -
TARTD: L(+)-tartrate dehydratase | L-tartrate => H2O + Oxaloacetate | cytosol | 4.2.1.32 | 478749.5.peg.1179 and 478749.5.peg.1180 | -